AGORA2 Streptococcus mutans TCI 278: Reactions with no subsystem
Organism: Streptococcus mutans TCI 278
11 reactions and 13 genes.

reaction | equation | compartment | EC | gene rule | PMID
ATP synthase (four protons for one ATP) | ADP [cytosol] + 4 H+ [extracellular space] + phosphate [cytosol] => ATP [cytosol] + H2O [cytosol] + 3 H+ [cytosol] | several | 3.6.3.14 | KC5_RS0106670 and unknown genes and KC5_RS0106665 and unknown gene and (I6L88_RS02085 or KC5_RS0106660) and KC5_RS0106680 and unknown gene and KC5_RS0106675 | -
cytochrome oxidase bd (ubiquinol-8: 2 protons) | 2 H+ [cytosol] + 0.5 O2 [cytosol] + Ubiquinol-8 [cytosol] => H2O [cytosol] + 2 H+ [extracellular space] + Ubiquinone-8 [cytosol] | several | 1.10.3.14 | unknown gene and KC5_RS01000000109620 and unknown gene and KC5_RS0105120 and unknown genes | -
Fe2 NAD oxidoreductase | 2 Fe2+ + H+ + NAD+ <=> 2 Fe3+ + NADH | cytosol | - | KC5_RS0102350 | -
bio1 | 0.0079397 10-Formyltetrahydrofolate + 0.0079397 2-Demethylmenaquinone 8 + 0.0079397 5-Methyltetrahydrofolate + 0.0079397 acyl carrier protein + 0.0018061 Peptidoglycan polymer (n subunits) + 0.0079397 Adenosylcobalamin + 0.0018061 Anteisoheptadecanoyllipoteichoic acid (n=24), linked, unsubstituted + 0.0018061 Anteisoheptadecanoyllipoteichoic acid (n=24), linked, N-acetyl-D-glucosamine + 0.0018061 Anteisoheptadecanoyllipoteichoic acid (n=24), linked, D-alanine substituted + 0.0018061 Anteisoheptadecanoyllipoteichoic acid (n=24), linked, glucose substituted + 0.26756 L-alanine + 0.0079397 S-Adenosyl-L-methionine + 0.1934 L-arginine + 0.14833 L-asparagine + 0.14833 L-aspartate + 41.2914 ATP + 0.0079397 calcium(2+) + 0.0079397 Chloride + 0.0085871 cardiolipin (tetraoctadecanoyl, n-C18:0) + 0.0085871 cardiolipin (14-methyl-hexadecanoyl, anteiso-C17) + 0.0085871 cardiolipin (15-methyl-hexadecanoyl, iso-C17) + 0.0079397 CoA + 0.0079397 Co2+ + 0.026124 CTP + 0.0079397 Cu2+ + 0.056954 L-cysteine + 0.016959 dATP + 0.0099176 dCTP + 0.0099176 dGTP + DNA replication + 0.016959 dTTP + 0.0079397 FAD + 0.0079397 Fe2+ + 0.0079397 Fe3+ + 0.261 L-glutamine + 0.261 L-glutamate + 0.40933 Glycine + 0.0018061 glycerol teichoic acid (n=45), linked, unsubstituted + 0.0018061 glycerol teichoic acid (n=45), linked, D-ala substituted + 0.0018061 glycerol teichoic acid (n=45), linked, glucose substituted + 0.0079397 Reduced glutathione + 0.042403 GTP + 41.257 H+ + 0.081948 L-histidine + 0.0018061 Isoheptadecanoyllipoteichoic acid (n=24), linked, unsubstituted + 0.0018061 Isoheptadecanoyllipoteichoic acid (n=24), linked, N-acetyl-D-glucosamine + 0.0018061 Isoheptadecanoyllipoteichoic acid (n=24), linked, D-alanine substituted + 0.0018061 Isoheptadecanoyllipoteichoic acid (n=24), linked, glucose substituted + 0.27043 L-isoleucine + 0.0079397 potassium + 0.34746 L-leucine + 0.3237 L-lysine + 0.1135 L-methionine + 0.0079397 magnesium + 0.0079397 Mn2+ + 0.0079397 Menaquinone 8 + 0.0079397 NAD+ + 0.0079397 NADP+ + 0.0085871 phosphatidylethanolamine (dioctadecanoyl, n-C18:0) + 0.0085871 Phosphatidylethanolamine (14-methyl-hexadecanoyl, anteiso-C17) + 0.0085871 Phosphatidylethanolamine (15-methyl-hexadecanoyl, iso-C17) + 0.0085871 Phosphatidylglycerol (dioctadecanoyl, n-C18:0) + 0.0085871 Phosphatidylglycerol (14-methyl-hexadecanoyl, anteiso-C17) + 0.0085871 Phosphatidylglycerol (15-methyl-hexadecanoyl, iso-C17) + 0.17619 L-phenylalanine + 0.0079397 Protoheme + 0.16103 L-proline + Protein biosynthesis + 0.0079397 Putrescine + 0.0079397 Pyridoxal 5-phosphate + 0.0079397 Ubiquinone-8 + 0.0079397 Riboflavin + RNA transcription + 0.21675 L-serine + 0.0079397 Siroheme + 0.0079397 sulfate + 0.0079397 Spermidine + 0.0018061 Stearoyllipoteichoic acid (n=24), linked, unsubstituted + 0.0018061 Stearoyllipoteichoic acid (n=24), linked, N-acetyl-D-glucosamine + 0.0018061 Stearoyllipoteichoic acid (n=24), linked, D-alanine substituted + 0.0018061 Stearoyllipoteichoic acid (n=24), linked, glucose substituted + 0.0018061 minor teichoic acid (acetylgalactosamine glucose phosphate, n=30) + 0.0079397 5,6,7,8-Tetrahydrofolate + 0.0079397 Thiamine diphosphate + 0.18684 L-threonine + 0.054496 L-tryptophan + 0.11104 L-tyrosine + 0.0018061 Undecaprenyl diphosphate + 0.028225 UTP + 0.30772 L-valine + 0.0079397 Zinc => 0.0072242 Peptidoglycan polymer (n-1 subunits) + 41.257 ADP + 0.0079397 apoprotein + Produced biomass + 0.0079397 Cobinamide + 0.0079397 5,6-Dimethylbenzimidazole + 45.354 H2O + 41.2491 phosphate + 0.1849 Diphosphate | cytosol | - | - | -
flavin reductase (NAD) | H+ + NADH + Riboflavin => NAD+ + Reduced riboflavin | cytosol | 1.5.1.36, 1.5.1.41 | KC5_RS0102490 | -
NADH dehydrogenase (menaquinone-8 & 0 protons) | H+ + Menaquinone 8 + NADH => Menaquinol 8 + NAD+ | cytosol | 1.6.5.3 | WP_019320633.1 or I6L88_RS06350 | -
NADH dehydrogenase (ubiquinone-8 ) | H+ + NADH + Ubiquinone-8 => NAD+ + Ubiquinol-8 | cytosol | 1.6.5.3 | I6L88_RS06350 or WP_019320633.1 | -
NADH dehydrogenase (ubiquinone-8 & 3.5 protons) | 4.5 H+ [cytosol] + NADH [cytosol] + Ubiquinone-8 [cytosol] => 3.5 H+ [extracellular space] + NAD+ [cytosol] + Ubiquinol-8 [cytosol] | several | 1.6.5.3 | WP_002262226.1 | -
NADH dehydrogenase (menaquinone-8 & 2 protons) | 3 H+ [cytosol] + Menaquinone 8 [cytosol] + NADH [cytosol] => 2 H+ [extracellular space] + Menaquinol 8 [cytosol] + NAD+ [cytosol] | several | 1.6.5.3 | WP_002262226.1 | -
NADH dehydrogenase (demethylmenaquinone-8 & 2.8 protons) | 2-Demethylmenaquinone 8 [cytosol] + 3.8 H+ [cytosol] + NADH [cytosol] => 2-Demethylmenaquinol 8 [cytosol] + 2.8 H+ [extracellular space] + NAD+ [cytosol] | several | 1.6.5.3 | WP_002262226.1 | -
NADH dehydrogenase (demethylmenaquinone-8 & 0 protons) | 2-Demethylmenaquinone 8 + H+ + NADH => 2-Demethylmenaquinol 8 + NAD+ | cytosol | 1.6.5.3 | WP_019320633.1 or I6L88_RS06350 | -

Genes: KC5_RS0106670, KC5_RS0106665, I6L88_RS02085, KC5_RS0106660, KC5_RS0106680, KC5_RS0106675, KC5_RS01000000109620, KC5_RS0105120, KC5_RS0102350, KC5_RS0102490, WP_019320633.1, I6L88_RS06350, WP_002262226.1